Aliivibrio_salmonicida_A_A25_bc69_testmultiplegenomes (TheMEMOLab/SalmonMicrobialGenomeAtlas_SMGA): Fatty acid elongation
Organism: Aliivibrio salmonicida
14 reactions and 5 genes.
The model file names no subsystems; reactions are grouped by the subsystem or pathway that their identifiers have in BiGG, VMH, KEGG or MetaCyc, so a group may be only a fragment of its pathway.

1. butanoyl CoA acetyl CoA C butanoyltransferase, EC 2.3.1.16, 2.3.1.9
   Acetyl-CoA + Butanoyl-CoA ⇌ Coenzyme A + 3-Oxohexanoyl-CoA  (cytosol)
   Genes: Aliivibrio_salmonicida_A_A25_bc69__testmultiplegenomes.RAST.CDS.15 or Aliivibrio_salmonicida_A_A25_bc69__testmultiplegenomes.RAST.CDS.2103

2. S hydroxyhexanoyl CoA NAD plus oxidoreductase, EC 1.1.1.211, 1.1.1.35
   Nicotinamide adenine dinucleotide + (S)-3-Hydroxyhexanoyl-CoA ⇌ H+ + Nicotinamide adenine dinucleotide - reduced + 3-Oxohexanoyl-CoA  (cytosol)
   Genes: Aliivibrio_salmonicida_A_A25_bc69__testmultiplegenomes.RAST.CDS.2102 or Aliivibrio_salmonicida_A_A25_bc69__testmultiplegenomes.RAST.CDS.16

3. Palmitoyl CoA hydrolase, EC 3.1.2.2, 3.1.2.22
   H2O + Palmitoyl-CoA (n-C16:0CoA) → H+ + Coenzyme A + Hexadecanoate (n-C16:0)  (cytosol)
   Genes: Aliivibrio_salmonicida_A_A25_bc69__testmultiplegenomes.RAST.CDS.1012

4. Octanoyl CoA acetyl CoA C acyltransferase, EC 2.3.1.16
   Acetyl-CoA + Octanoyl-CoA (n-C8:0CoA) ⇌ Coenzyme A + 3-Oxodecanoyl-CoA  (cytosol)
   Genes: (Aliivibrio_salmonicida_A_A25_bc69__testmultiplegenomes.RAST.CDS.2103 or Aliivibrio_salmonicida_A_A25_bc69__testmultiplegenomes.RAST.CDS.15) or (Aliivibrio_salmonicida_A_A25_bc69__testmultiplegenomes.RAST.CDS.2103 or Aliivibrio_salmonicida_A_A25_bc69__testmultiplegenomes.RAST.CDS.15)

5. myristoyl CoA acetylCoA C myristoyltransferase, EC 2.3.1.155, 2.3.1.16
   Acetyl-CoA + Tetradecanoyl-CoA (n-C14:0CoA) ⇌ Coenzyme A + 3-Oxohexadecanoyl-CoA  (cytosol)
   Genes: Aliivibrio_salmonicida_A_A25_bc69__testmultiplegenomes.RAST.CDS.15 or Aliivibrio_salmonicida_A_A25_bc69__testmultiplegenomes.RAST.CDS.2103

6. S 3 Hydroxydodecanoyl CoA hydro lyase, EC 4.2.1.17, 4.2.1.74
   (S)-3-Hydroxydodecanoyl-CoA ⇌ H2O + Trans-Dodec-2-enoyl-CoA  (cytosol)
   Genes: Aliivibrio_salmonicida_A_A25_bc69__testmultiplegenomes.RAST.CDS.16 or Aliivibrio_salmonicida_A_A25_bc69__testmultiplegenomes.RAST.CDS.2102

7. S 3 Hydroxyhexadecanoyl CoA hydro lyase, EC 4.2.1.17, 4.2.1.74
   (S)-3-Hydroxyhexadecanoyl-CoA ⇌ H2O + Trans-Hexadec-2-enoyl-CoA  (cytosol)
   Genes: Aliivibrio_salmonicida_A_A25_bc69__testmultiplegenomes.RAST.CDS.16 or Aliivibrio_salmonicida_A_A25_bc69__testmultiplegenomes.RAST.CDS.2102

8. S 3 Hydroxytetradecanoyl CoA hydro lyase, EC 4.2.1.17, 4.2.1.74
   (S)-3-Hydroxytetradecanoyl-CoA ⇌ H2O + Trans-Tetradec-2-enoyl-CoA  (cytosol)
   Genes: Aliivibrio_salmonicida_A_A25_bc69__testmultiplegenomes.RAST.CDS.2102 or Aliivibrio_salmonicida_A_A25_bc69__testmultiplegenomes.RAST.CDS.16

9. Decanoyl CoA acetyl CoA C acyltransferase, EC 2.3.1.16
   Acetyl-CoA + Decanoyl-CoA (n-C10:0CoA) ⇌ Coenzyme A + 3-Oxododecanoyl-CoA  (cytosol)
   Genes: (Aliivibrio_salmonicida_A_A25_bc69__testmultiplegenomes.RAST.CDS.2103 or Aliivibrio_salmonicida_A_A25_bc69__testmultiplegenomes.RAST.CDS.15) or (Aliivibrio_salmonicida_A_A25_bc69__testmultiplegenomes.RAST.CDS.15 or Aliivibrio_salmonicida_A_A25_bc69__testmultiplegenomes.RAST.CDS.2103)

10. S Hydroxydecanoyl CoA hydro lyase, EC 4.2.1.17, 4.2.1.74
   (S)-3-Hydroxydecanoyl-CoA ⇌ H2O + Trans-Dec-2-enoyl-CoA  (cytosol)
   Genes: Aliivibrio_salmonicida_A_A25_bc69__testmultiplegenomes.RAST.CDS.16 or Aliivibrio_salmonicida_A_A25_bc69__testmultiplegenomes.RAST.CDS.2102

11. S Hydroxyoctanoyl CoA hydro lyase, EC 4.2.1.17, 4.2.1.74
   (S)-3-Hydroxyoctanoyl-CoA ⇌ H2O + Trans-Oct-2-enoyl-CoA  (cytosol)
   Genes: Aliivibrio_salmonicida_A_A25_bc69__testmultiplegenomes.RAST.CDS.2102 or Aliivibrio_salmonicida_A_A25_bc69__testmultiplegenomes.RAST.CDS.16

12. Hexanoyl CoA acetyl CoA C acyltransferase, EC 2.3.1.16
   Acetyl-CoA + Hexanoyl-CoA (n-C6:0CoA) ⇌ Coenzyme A + 3-Oxooctanoyl-CoA  (cytosol)
   Genes: Aliivibrio_salmonicida_A_A25_bc69__testmultiplegenomes.RAST.CDS.2103 or Aliivibrio_salmonicida_A_A25_bc69__testmultiplegenomes.RAST.CDS.15

13. S Hydroxyhexanoyl CoA hydro lyase, EC 4.2.1.-, 4.2.1.17, 4.2.1.74
   (S)-3-Hydroxyhexanoyl-CoA ⇌ H2O + Trans-Hex-2-enoyl-CoA  (cytosol)
   Genes: Aliivibrio_salmonicida_A_A25_bc69__testmultiplegenomes.RAST.CDS.2102 or Aliivibrio_salmonicida_A_A25_bc69__testmultiplegenomes.RAST.CDS.16

14. Lauroyl CoA acetyl CoA C acyltransferase, EC 2.3.1.16
   Acetyl-CoA + Dodecanoyl-CoA (n-C12:0CoA) ⇌ Coenzyme A + 3-Oxotetradecanoyl-CoA  (cytosol)
   Genes: (Aliivibrio_salmonicida_A_A25_bc69__testmultiplegenomes.RAST.CDS.15 or Aliivibrio_salmonicida_A_A25_bc69__testmultiplegenomes.RAST.CDS.2103) or (Aliivibrio_salmonicida_A_A25_bc69__testmultiplegenomes.RAST.CDS.2103 or Aliivibrio_salmonicida_A_A25_bc69__testmultiplegenomes.RAST.CDS.15)